Histidine metabolism in an organism or community that the file does not name
Subsystem of HOT1A3_6OrMore_gapfill_model_SEED_model (wosnat/HOT1A3-model), a genome-scale metabolic model of an organism or community that the file does not name. It holds 14 reactions and 9 genes.
The model file names no subsystems; reactions are grouped by the subsystem or pathway that their identifiers have in BiGG, VMH, KEGG or MetaCyc, so a group may be only a fragment of its pathway.

reaction | equation | compartment | EC | gene rule | PMID
rxn02320_c0: 5-Amino-2-oxopentanoate:2-oxoglutarate aminotransferase | 2-Oxoglutarate + L-histidinol-phosphate ⇌ L-Glutamate + imidazole acetol-phosphate | cytosol_0 | 2.6.1.9 | ACZ81_RS12715 | -
rxn01639_c0: N-Formimino-L-glutamate formiminohydrolase | L-Glutamate + Formamide → H2O + N-Formimino-L-glutamate | cytosol_0 | 3.5.3.8 | ACZ81_RS04155 | -
rxn00789_c0: 1 5 phospho D ribosyl ATP diphosphate phospho alpha D ribosyl transferase | ATP + PRPP → PPi + H+ + Phosphoribosyl-ATP | cytosol_0 | 2.4.2.17 | ACZ81_RS12705 | -
rxn02834_c0: Phosphoribosyl-ATP pyrophosphohydrolase | Phosphoribosyl-ATP + H2O → Phosphoribosyl-AMP + PPi + 2 H+ | cytosol_0 | 3.6.1.31 | unknown gene | -
rxn02835_c0: 1-(5-phospho-D-ribosyl)-AMP 1,6-hydrolase | H2O + Phosphoribosyl-AMP → phosphoribosylformiminoaicar-phosphate | cytosol_0 | 3.5.4.19 | unknown gene | -
rxn03175_c0: N 5 Phospho D ribosylformimino 5 amino 1 5 phospho D ribosyl 4 imidazolecarboxamide ketol isomerase | H+ + phosphoribosylformiminoaicar-phosphate ⇌ phosphoribulosylformimino-AICAR-phosphate | cytosol_0 | 5.3.1.16 | ACZ81_RS12730 | -
rxn03135_c0: Imidazole-glycerol-3-phosphate synthase | L-Glutamine + phosphoribulosylformimino-AICAR-phosphate → L-Glutamate + 2 H+ + D-erythro-imidazol-glycerol-phosphate + AICAR | cytosol_0 | 2.4.2.-, 4.1.3.-, 4.3.2.10 | ACZ81_RS12735 | -
rxn02473_c0: D-erythro-1-(Imidazol-4-yl)glycerol 3-phosphate hydro-lyase | D-erythro-imidazol-glycerol-phosphate → imidazole acetol-phosphate + H2O | cytosol_0 | 4.2.1.19 | unknown gene | -
rxn01642_c0: 4-imidazolone-5-propanoate amidohydrolase | H2O + H+ + 4-Imidazolone-5-propanoate → N-Formimino-L-glutamate | cytosol_0 | 3.5.2.7 | ACZ81_RS04160 | -
rxn02085_c0: 4,5-Dihydro-4-oxo-5-imidazolepropanoate hydro-lyase | H+ + 4-Imidazolone-5-propanoate ⇌ H2O + Urocanate | cytosol_0 | 4.2.1.49 | ACZ81_RS04170 | -
rxn02160_c0: L-Histidinol-phosphate phosphohydrolase | H2O + L-histidinol-phosphate → Phosphate + L-Histidinol | cytosol_0 | 3.1.3.15 | unknown gene | -
rxn02159_c0: L-Histidinol:NAD+ oxidoreductase | NAD + L-Histidinol ⇌ NADH + H+ + L-Histidinal | cytosol_0 | 1.1.1.23 | ACZ81_RS12710 | -
rxn00863_c0: L-Histidinal:NAD+ oxidoreductase | H2O + NAD + L-Histidinal → NADH + 2 H+ + L-Histidine | cytosol_0 | 1.1.1.23 | ACZ81_RS12710 | -
rxn00867_c0: L histidine ammonia lyase urocanate forming | L-Histidine → NH3 + Urocanate | cytosol_0 | 4.3.1.3 | ACZ81_RS04175 | -

Genes: ACZ81_RS12715, ACZ81_RS04175, ACZ81_RS12705, ACZ81_RS12710, ACZ81_RS12730, ACZ81_RS04160, ACZ81_RS12735, ACZ81_RS04155, ACZ81_RS04170